868129.3 (emmamglass/bacterialvaginosis_interactions): D-Glutamine and D-glutamate metabolism
Organism: Prevotella bivia DSM 20514
3 reactions and 3 genes.
The model file names no subsystems; reactions are grouped by the subsystem or pathway that their identifiers have in BiGG, VMH, KEGG or MetaCyc, so a group may be only a fragment of its pathway.
Gene identifiers with a prefix, such as pfus:ADJ77_06600, appear to be sequence matches in KEGG and can belong to other species.

1. Glutamate Racemase, EC 5.1.1.3
   L-Glutamate <=> D-Glutamate  (cytosol)
   Genes: pfus:ADJ77_06600

2. UDP-N-acetylmuramoyl-L-alanine:D-glutamate ligase(ADP-forming), EC 6.3.2.9
   UDP-N-acetylmuramoyl-L-alanine + ATP + D-Glutamate => UDP-N-acetylmuramoyl-L-alanyl-D-glutamate + ADP + Phosphate + H+  (cytosol)
   Genes: pmz:HMPREF0659_A5212

3. UDP-N-acetylmuramate:L-alanine ligase (ADP-forming), EC 6.3.2.8
   ATP + L-Alanine + UDP-MurNAc => ADP + Phosphate + H+ + UDP-N-acetylmuramoyl-L-alanine  (cytosol)
   Genes: pje:CRM71_00970

Genes: pfus:ADJ77_06600, pmz:HMPREF0659_A5212, pje:CRM71_00970